2,4,6-trichlorophenol degradation in an organism or community that the file does not name
Subsystem of TRUNC_050 (petemeng/metagenomics-best-practices), a genome-scale metabolic model of an organism or community that the file does not name. It holds 3 reactions and 1 gene.

1. 3-oxoadipate:NAD+ oxidoreductase, EC 1.3.1.32
   H+ + NADH + Maleylacetate -> NAD + 3-Oxoadipate  (cytosol)
   Genes: TRUNC_050__k141_48685_4
   KEGG R02988; MetaNetX MNXR107871

2. 3-oxoadipate:NADP+ oxidoreductase, EC 1.3.1.32
   H+ + NADPH + Maleylacetate -> NADP + 3-Oxoadipate  (cytosol)
   Genes: TRUNC_050__k141_48685_4
   KEGG R02989; MetaNetX MNXR107872

3. maleylacetate reductase, EC 1.3.1.32
   H+ + NADH + 5-Methylmaleylacetate -> NAD + 2-Methyl-3-oxoadipate  (cytosol)
   Genes: TRUNC_050__k141_48685_4